AGORA2 Enterococcus faecium UAA431: Plant polysaccharide degradation
Organism: Enterococcus faecium UAA431
7 reactions and 3 genes.

- Arabinotriose + 2 H2O => 3 L-arabinose in the extracellular space. arabinotriose arabinosidase (EC 3.2.1.55), encoded by UIY_RS13070 or UIY_RS13095. MetaNetX MNXR80461.
- H2O + Melibiose => D-Galactose + D-glucose in the cytosol. a-galactosidase (melibiose) (EC 3.2.1.22), encoded by UIY_RS15120. MetaNetX MNXR93706.
- H2O + Stachyose <=> D-Galactose + Raffinose in the cytosol. a-galactosidase (stachyose) (EC 3.2.1.22), encoded by UIY_RS15120. MetaNetX MNXR35877.
- H2O + Raffinose => D-Galactose + Sucrose in the cytosol. Raffinose galactohydrolase (EC 3.2.1.22), encoded by UIY_RS15120. MetaNetX MNXR32322.
- 2 H2O + Kestose (2 fru, 1 glc inulin-type fructo-oligosaccharide) => 2 D-Fructose + D-glucose in the extracellular space. Beta-2-1 fructan degradation, extracellular (EC 3.2.1.65), no gene assigned.
- 4 H2O + Kestopentaose (4 fru, 1 glc inulin-type fructo-oligosaccharide) => 4 D-Fructose + D-glucose in the extracellular space. Beta-2-1 fructan degradation, extracellular (EC 3.2.1.65), no gene assigned.
- 3 H2O + Kestotetraose (3 fru, 1 glc inulin-type fructo-oligosaccharide) => 3 D-Fructose + D-glucose in the extracellular space. Beta-2-1 fructan degradation, extracellular (EC 3.2.1.65), no gene assigned.